Butanoate metabolism in Levilactobacillus brevis
Subsystem of Lactobacillus brevis strain Q (Tjmoutinho/Lactobacillus), a genome-scale metabolic model of Levilactobacillus brevis. It holds 3 reactions and 2 genes.
The model file names no subsystems; reactions are grouped by the subsystem or pathway that their identifiers have in BiGG, VMH, KEGG or MetaCyc, so a group may be only a fragment of its pathway.

1. (R,R)-Butane-2,3-diol:NAD+ oxidoreductase, EC 1.1.1.4
   NAD + BDOH <-> NADH + H+ + ACTN  (cytosol)
   Genes: 1580_._134_._peg_._2103

2. (R)-Acetoin racemase, EC 5.1.2.4
   ACTN <-> (S)-Acetoin  (cytosol)
   Genes: 1580_._134_._peg_._2041

3. Acetoin:NAD+ oxidoreductase, EC 1.1.1.-, 1.1.1.304, 1.1.1.5
   NAD + ACTN <-> NADH + H+ + DTYL  (cytosol)
   Genes: 1580_._134_._peg_._2103